Polyketide sugar unit biosynthesis in Dehalobacter sp. CF
Subsystem of Path2Models BMID000000142800, a genome-scale metabolic model of Dehalobacter sp. CF. It holds 2 reactions and 2 genes.
The model assigns no subsystems; reactions are grouped by the KEGG pathway of their KEGG reaction, so a group may be only a fragment of its pathway. Arrows are two-way because the pipeline did not curate directions.

1. dTDPglucose 4,6-hydro-lyase (MNXR5009_i), EC 4.2.1.46
   H2O + dTDP-4-dehydro-6-deoxy-alpha-D-glucose <-> dTDP-alpha-D-glucose  (intracellular)
   Genes: DCF50_p1589

2. dTTP:alpha-D-glucose-1-phosphate thymidylyltransferase (MNXR31449_i), EC 2.7.7.24, 2.7.7.33
   H(+) + diphosphate(3-) + dTDP-alpha-D-glucose <-> H(+) + dTTP(3-) + alpha-D-glucose 1-phosphate(2-)  (intracellular)
   Genes: DCF50_p1590